Pyrimidine catabolism in Staphylococcus aureus HIF003 B2N C
Subsystem of AGORA2 Staphylococcus aureus HIF003 B2N C, a genome-scale metabolic model of Staphylococcus aureus HIF003 B2N C, version 2.01. It holds 10 reactions and 4 genes.

1. DCMP Deaminase (DCMPDA), EC 3.5.4.12
   dCMP + H2O + H+ <-> dUMP + Ammonium  (cytosol)
   Genes: SW1_RS08965

2. 5-Nucleotidase (dUMP) (NTD1), EC 3.1.3.5, 3.1.3.89
   dUMP + H2O -> Deoxyuridine + phosphate  (cytosol)
   Genes: SW1_RS14670

3. 5-Nucleotidase (UMP) (NTD2), EC 3.1.3.5
   H2O + UMP -> phosphate + Uridine  (cytosol)
   Genes: SW1_RS14670

4. Pyrimidine-Nucleoside Phosphorylase (Uracil) (PYNP2r), EC 2.4.2.2, 2.4.2.3
   phosphate + Uridine <-> alpha-D-Ribose 1-phosphate + uracil  (cytosol)
   Genes: SW1_RS11680

5. pyrimidine nucleoside phosphorylase cytosine (PYNP1r), EC 2.4.2.2
   cytosine + alpha-D-Ribose 1-phosphate <-> Cytidine + phosphate  (cytosol)
   Genes: SW1_RS11680

6. Cytidine Deaminase (CYTD), EC 3.5.4.5
   Cytidine + H2O + H+ -> Ammonium + Uridine  (cytosol)
   Genes: SW1_RS08865

7. 5-Nucleotidase (dCMP) (NTD3), EC 3.1.3.5, 3.1.3.89
   dCMP + H2O -> Deoxycytidine + phosphate  (cytosol)
   Genes: SW1_RS14670

8. Deoxycytidine Deaminase (DCYTD), EC 3.5.4.5
   Deoxycytidine + H2O + H+ -> Deoxyuridine + Ammonium  (cytosol)
   Genes: SW1_RS08865

9. 5-Nucleotidase (CMP) (NTD4), EC 3.1.3.5, 3.1.3.91
   CMP + H2O -> Cytidine + phosphate  (cytosol)
   Genes: SW1_RS14670

10. 5-Nucleotidase (dTMP) (NTD5), EC 3.1.3.35, 3.1.3.5, 3.1.3.89
   dTMP + H2O -> phosphate + Thymidine  (cytosol)
   Genes: SW1_RS14670